Path2Models BMID000000141669: Phenylpropanoid biosynthesis
Organism: Geobacillus thermoglucosidasius (strain C56-YS93)
1 reaction and 1 gene.
The model assigns no subsystems; reactions are grouped by the KEGG pathway of their KEGG reaction, so a group may be only a fragment of its pathway. Arrows are two-way because the pipeline did not curate directions.

- H(+) + S-adenosyl-L-homocysteine + feruloyl-CoA <=> S-adenosyl-L-methionine + caffeoyl-CoA in the intracellular. S-Adenosyl-L-methionine:caffeoyl-CoA 3-O-methyltransferase (EC 2.1.1.104), encoded by MetaCyc_GHH3_709_MONOMER.